Cardiolipin Biosynthesis CL(14:1(11Z)/18:0/20:1(11Z)/20:1(13Z)) (SMP0009408, PW010266)

Organism: Saccharomyces cerevisiae
Category: Metabolic

Summary
The biosynthesis of cardiolipin (CL) begins in the endoplasmic reticulum. Glycerone phosphate interacts with an NADPH resulting in the release of NADP and glycerol 3-phosphate. Glycerol 3-phosphate reacts with glycerol-3-phosphate O-acyltransferase resulting in the release of 1-acyl-sn-glycerol 3-phosphate (lysophosphatidic acid or LysoPA). The resulting compound reacts with an acyl-CoA via lysophosphatidate acyltransferase, resulting in the release of a phosphatidic acid (PA or 1,2-diacyl-sn-glycerol 3-phosphate). Phosphatidic acid is transported to the mitochondrial outer membrane. Once in, it gets transported into the mitochondrial inner membrane. The phosphatidic acid reacts with cytidine triphosphate through a phosphatidate cytidyltransferase resulting in the release of a CDP-diacylglycerol (CDP-DG). The resulting compound reacts with a glycerol 3-phosphate through a CDP-diacylglycerol-glycerol-3-phosphate 3-phosphatidyltransferase resulting in the release of cytidine monophosphate and phosphatidylglycerophosphate (PGP). PGP reacts with phosphatidylglycerophosphatase GEP4 resulting in the release of phosphatidylglycerol (PG). PG reacts with a CDP-DG through a cardiolipin synthase resulting in the release of CL and cytidine monophosphate. Cardiolipin remodelling begins with the removal of an acyl chain to form 1-monolysocardiolipin (1-MLCL) via the lipase Cld1p. This is followed by the enzyme Taz1p transferring an acyl chain from a phospholipid (e.g. phosphatidylcholine) to reform cardiolipin.

Reactions and transport
1. Hydrogen Ion + Glycerone phosphate + NADPH => NADP + Glycerol 3-phosphate
2. (2E)-Hexadecenoyl-CoA + Glycerol 3-phosphate => Coenzyme A + 1-palmitoylglycerol 3-phosphate; enzyme: Glycerol-3-phosphate O-acyltransferase (GPT2, SCT1)
3. Palmityl-CoA + 1-palmitoylglycerol 3-phosphate => Coenzyme A + PA(14:1(11Z)/18:0); enzyme: oleoyl-CoA: lysophosphatidate acyltransferase (LOA1, ALE1, TGL4, SLC1, TGL5)
4. Transport: PA(14:1(11Z)/18:0) [Endoplasmic Reticulum] => PA(14:1(11Z)/18:0) [Mitochondrial Outer Membrane]; transporter: ERMES COMPLEX (MMM1, MDM12, MDM10, MDM34)
5. Transport: PA(14:1(11Z)/18:0) [Mitochondrial Outer Membrane] => PA(14:1(11Z)/18:0) [Inner Membrane]; transporter: Ups1/Mdm35p heterodimer (UPS1, MDM35)
6. Cytidine triphosphate + Hydrogen Ion + PA(14:1(11Z)/18:0) => CDP-DG(14:1(11Z)/18:0) + Pyrophosphate; enzyme: Phosphatidate cytidylyltransferase (CDS1, TAM41); EC 2.7.7.41
7. CDP-DG(14:1(11Z)/18:0) + Glycerol 3-phosphate => Cytidine monophosphate + Hydrogen Ion + PGP(14:1(11Z)/18:0); enzyme: CDP-diacylglycerol--glycerol-3-phosphate 3-phosphatidyltransferase (PGS1); EC 2.7.8.5
8. Water + PGP(14:1(11Z)/18:0) => PG(14:1(11Z)/18:0) + Phosphate; enzyme: Phosphatidylglycerophosphatase GEP4, mitochondrial (GEP4); EC 3.1.3.27
9. PG(14:1(11Z)/18:0) + CDP-DG(20:1(11Z)/20:1(13Z)) => Cytidine monophosphate + CL(14:1(11Z)/18:0/20:1(11Z)/20:1(13Z)) + Hydrogen Ion; enzyme: Cardiolipin synthase (CMP-forming) (CRD1); EC 2.7.8.41
10. CL(14:1(11Z)/18:0/20:1(11Z)/20:1(13Z)) => CL(14:1(11Z)/18:0/20:1(11Z)/20:1(13Z)) (the change is not specified)
11. CL(14:1(11Z)/18:0/20:1(11Z)/20:1(13Z)) => 1-MLCL(0:0/16:0/16:0/16:0); enzyme: lipase Cldp1 (CENPK1137D_3078)
12. 1-MLCL(0:0/16:0/16:0/16:0) => 2-MLCL(16:0/16:0/16:0/0:0)
13. 2-MLCL(16:0/16:0/16:0/0:0) => 2-MLCL(16:0/16:0/16:0/0:0) (the change is not specified)
14. 2-MLCL(16:0/16:0/16:0/0:0) => CL(14:1(11Z)/18:0/20:1(11Z)/20:1(13Z)); enzyme: transacylase Taz1p (CENPK1137D_1833)

Proteins
Glycerol-3-phosphate O-acyltransferase 2 (GPT2, P36148); Glycerol-3-phosphate O-acyltransferase 1 (SCT1, P32784); acyl-CoA:lyso-phospholipid acyltransferase (ALE1, Q08548); Probable 1-acyl-sn-glycerol-3-phosphate acyltransferase (SLC1, P33333); Lipase 4 (TGL4, P36165); Lysophosphatidic acid:oleoyl-CoA acyltransferase 1 (LOA1, Q06508); Lipase 5 (TGL5, Q12043); CDP-diacylglycerol--glycerol-3-phosphate 3-phosphatidyltransferase (PGS1, P25578); Phosphatidate cytidylyltransferase, mitochondrial (TAM41, P53230); Phosphatidylglycerophosphatase GEP4, mitochondrial (GEP4, P38812); Protein UPS1, mitochondrial (UPS1, Q05776); Mitochondrial distribution and morphology protein 34 (MDM34, P53083); Phosphatidate cytidylyltransferase (CDS1, P38221); Mitochondrial distribution and morphology protein 35 (MDM35, O60200); Maintenance of mitochondrial morphology protein 1 (MMM1, P41800); Mitochondrial distribution and morphology protein 10 (MDM10, P18409); Mitochondrial distribution and morphology protein 12 (MDM12, Q92328); Cardiolipin synthase (CMP-forming) (CRD1, Q07560); lipase Cldp1 (CENPK1137D_3078, N1P9W4); transacylase Taz1p (CENPK1137D_1833, N1NWI7)

Metabolites
(2E)-Hexadecenoyl-CoA; 1-MLCL(0:0/16:0/16:0/16:0); 1-palmitoylglycerol 3-phosphate; 2-MLCL(16:0/16:0/16:0/0:0); CDP-DG(14:1(11Z)/18:0); CDP-DG(20:1(11Z)/20:1(13Z)); CL(14:1(11Z)/18:0/20:1(11Z)/20:1(13Z)); Coenzyme A; Cytidine monophosphate; Cytidine triphosphate; Glycerol 3-phosphate; Glycerone phosphate; Hydrogen Ion; NADP; NADPH; PA(14:1(11Z)/18:0); PG(14:1(11Z)/18:0); PGP(14:1(11Z)/18:0); Palmityl-CoA; Phosphate; Pyrophosphate; Water